BiGGr 562_29032: Reactions with no subsystem (part 3 of 4)
Organism: Escherichia coli (genome 562.29032)
581 reactions and 256 genes.

reaction | equation | compartment | EC | gene rule | PMID
Rhamanosyl-N-acetylglucosamyl-undecaprenyl diphosphate O-acetyltransferase (LPS O16 antigen biosynthesis) | acetyl-CoA(4-) + Rhamanosyl-N-acetylglucosamyl-undecaprenyl diphosphate -> O-acetyl-rhamanosyl-N-acetylglucosamyl-undecaprenyl diphosphate + coenzyme A(4-) | cytosol | - | GAP | -
Glucosyltransferase I (LPS O16 antigen biosynthesis) | O-acetyl-rhamanosyl-N-acetylglucosamyl-undecaprenyl diphosphate + UDP-alpha-D-glucose(2-) -> Glucosyl-O-acetyl-rhamanosyl-N-acetylglucosamyl-undecaprenyl diphosphate + hydron + UDP(3-) | cytosol | - | GAP | -
Galactofuranosyltransferase (LPS O16 antigen biosynthesis) | Glucosyl-O-acetyl-rhamanosyl-N-acetylglucosamyl-undecaprenyl diphosphate + UDP-alpha-D-galactofuranose(2-) -> Galactofuranosyl-glucosyl-O-acetyl-rhamanosyl-N-acetylglucosamyl-undecaprenyl diphosphate + hydron + UDP(3-) | cytosol | - | GAP | -
Glucosyltransferase II (LPS O16 antigen biosynthesis) | Galactofuranosyl-glucosyl-O-acetyl-rhamanosyl-N-acetylglucosamyl-undecaprenyl diphosphate + UDP-alpha-D-glucose(2-) -> hydron + O16 antigen undecaprenyl diphosphate + UDP(3-) | cytosol | - | - | -
Poly-?-1,6-N-acetyl-D-glucosamine synthase | Poly-?-1,6-N-acetyl-D-glucosamine + UDP(3-) <-> UDP-N-acetyl-alpha-D-glucosamine(2-) | cytosol | - | KEJEIIOB_04370 and KEJEIIOB_04369 | -
Acylphosphatase (C14:0) | H2O + Tetradecanoyl-phosphate (n-C14:0) -> 2 hydron + phosphate + tetradecanoate | cytosol | - | KEJEIIOB_04423 | -
2-acyl-glycerophospho-ethanolamine acyltransferase (n-C14:0) | PE(0:0/14:0) + ATP(4-) + tetradecanoate -> adenosine 5'-monophosphate(2-) + Phosphatidylethanolamine (ditetradecanoyl, n-C14:0) + diphosphate(3-) | cytosol | - | KEJEIIOB_02540 | -
2-acyl-glycerophospho-glycerol acyltransferase (n-C14:0) | 2-Acyl-sn-glycero-3-phosphoglycerol (n-C14:0) + ATP(4-) + tetradecanoate -> adenosine 5'-monophosphate(2-) + Phosphatidylglycerol (ditetradecanoyl, n-C14:0) + diphosphate(3-) | cytosol | - | KEJEIIOB_02540 | -
Lysophospholipase L2 (acyltransferase, 2-acyl-glycerophosphoglycerol, n-C14:0) | 2-Acyl-sn-glycero-3-phosphoglycerol (n-C14:0) + Phosphatidylglycerol (ditetradecanoyl, n-C14:0) -> Acyl phosphatidylglycerol (n-C14:0) + sn-glycero-3-phosphoglycerol(1-) | cytosol | - | KEJEIIOB_01544 | -
Lysophospholipase L2 (acyltransferase, 2-acyl-glycerophosphoethanolamine, n-C14:0) | PE(0:0/14:0) + Phosphatidylglycerol (ditetradecanoyl, n-C14:0) -> Acyl phosphatidylglycerol (n-C14:0) + glycerophosphatidylethanolamine | cytosol | - | KEJEIIOB_01544 | -
SUF Cysteine desulfuration | L-cysteine zwitterion + SufSE sulfur acceptor complex -> L-alanine + SufSE with bound sulfur | cytosol | - | KEJEIIOB_03755 and KEJEIIOB_03756 | -
Ferrichrome reductase | FADH2(2-) + 2 Ferrichrome -> FAD + 2 iron(2+) + 2 Ferrichrome minus Fe(III) + 2 hydron | cytosol | - | - | -
Aerobactin reductase | 2 Aerobactin + FADH2(2-) -> 2 aerobactinate(3-) + FAD + 2 iron(2+) + 2 hydron | cytosol | - | - | -
Ferroxamine reductase | FADH2(2-) + 2 Generic ferrioxamine-Fe-III -> FAD + 2 iron(2+) + 2 Ferroxamine minus Fe(3) + 2 hydron | cytosol | - | KEJEIIOB_01018 | -
Fe(III)hydroxamate reductase | FADH2(2-) + 2 Fe(III)hydroxamate -> FAD + 2 iron(2+) + 2 Fe(III)hydoxamate, unloaded + 2 hydron | cytosol | - | - | -
Coprogen(Fe(III)) reductase | 2 Coprogen + FADH2(2-) -> 2 Coprogen unloaded (no Fe(III)) + FAD + 2 iron(2+) + 2 hydron | cytosol | - | - | -
Acyl-CoA dehydrogenase (hexadecanoyl-CoA) | FAD + palmitoyl-CoA(4-) <-> FADH2(2-) + (E)-hexadec-2-enoyl-CoA(4-) | cytosol | - | KEJEIIOB_00758 | -
Acyl-CoA dehydrogenase (octadecanoyl-CoA) | FAD + stearoyl-CoA(4-) <-> FADH2(2-) + trans-2-octadecenoyl-CoA(4-) | cytosol | - | KEJEIIOB_00758 | -
Acyl-CoA dehydrogenase (dodecanoyl-CoA) | lauroyl-CoA(4-) + FAD <-> trans-dodec-2-enoyl-CoA(4-) + FADH2(2-) | cytosol | - | KEJEIIOB_00758 | -
Acyl-CoA dehydrogenase (octanoyl-CoA) | FAD + octanoyl-CoA(4-) <-> FADH2(2-) + trans-oct-2-enoyl-CoA(4-) | cytosol | - | KEJEIIOB_00758 | -
Acyl-CoA dehydrogenase (hexanoyl-CoA) | FAD + hexanoyl-CoA(4-) <-> FADH2(2-) + trans-hex-2-enoyl-CoA(4-) | cytosol | - | KEJEIIOB_00758 | -
Acyl-CoA dehydrogenase (decanoyl-CoA) | decanoyl-CoA(4-) + FAD <-> trans-dec-2-enoyl-CoA(4-) + FADH2(2-) | cytosol | - | KEJEIIOB_00758 | -
Acyl-CoA dehydrogenase (tetradecanoyl-CoA) | FAD + myristoyl-CoA(4-) <-> FADH2(2-) + trans-tetradec-2-enoyl-CoA(4-) | cytosol | - | KEJEIIOB_00758 | -
Acyl-CoA dehydrogenase (butanoyl-CoA) | crotonoyl-CoA(4-) + FADH2(2-) -> butyryl-CoA(4-) + FAD | cytosol | - | KEJEIIOB_03740 | -
Acyl-CoA dehydrogenase (butanoyl-CoA) | butyryl-CoA(4-) + FAD -> crotonoyl-CoA(4-) + FADH2(2-) | cytosol | - | KEJEIIOB_00758 | -
Acylphosphatase (C18:0) | H2O + Octadecanoyl-phosphate (n-C18:0) -> 2 hydron + octadecanoate + phosphate | cytosol | - | KEJEIIOB_04423 | -
2-acyl-glycerophospho-glycerol acyltransferase (n-C18:0) | 2-Acyl-sn-glycero-3-phosphoglycerol (n-C18:0) + ATP(4-) + octadecanoate -> adenosine 5'-monophosphate(2-) + Phosphatidylglycerol (dioctadecanoyl, n-C18:0) + diphosphate(3-) | cytosol | - | KEJEIIOB_02540 | -
Phosphatidylglycerol synthase (n-C14:1) | CDP-1,2-ditetradec-7-enoylglycerol + sn-glycerol 3-phosphate(2-) -> cytidine 5'-monophosphate(2-) + hydron + Phosphatidylglycerophosphate (ditetradec-7-enoyl, n-C14:1) | cytosol | - | KEJEIIOB_03502 | -
Phosphatidylglycerol phosphate phosphatase (n-C14:1) | H2O + Phosphatidylglycerophosphate (ditetradec-7-enoyl, n-C14:1) -> Phosphatidylglycerol (ditetradec-7-enoyl, n-C14:1) + phosphate | cytosol | - | KEJEIIOB_00536 or KEJEIIOB_04135 | -
Phosphatidylserine syntase (n-C14:1) | CDP-1,2-ditetradec-7-enoylglycerol + L-serine -> cytidine 5'-monophosphate(2-) + hydron + Phosphatidylserine (ditetradec-7-enoyl, n-C14:1) | cytosol | - | KEJEIIOB_02774 | -
Phosphatidylserine syntase (n-C18:0) | CDP-1,2-dioctadecanoylglycerol + L-serine -> cytidine 5'-monophosphate(2-) + hydron + Phosphatidylserine (dioctadecanoyl, n-C18:0) | cytosol | - | KEJEIIOB_02774 | -
CDP-Diacylglycerol pyrophostatase (n-C18:0) | CDP-1,2-dioctadecanoylglycerol + H2O -> cytidine 5'-monophosphate(2-) + 2 hydron + 1,2-dioctadecanoyl-sn-glycerol 3-phosphate | cytosol | - | KEJEIIOB_01448 | -
Phosphatidate phosphatase (n-C18:0) | H2O + 1,2-dioctadecanoyl-sn-glycerol 3-phosphate -> 1,2-dioctadecanoyl-sn-glycerol + phosphate | cytosol | - | KEJEIIOB_04135 | -
Diacylglycerol kinase (n-C18:0) | 1,2-dioctadecanoyl-sn-glycerol + ATP(4-) -> ADP(3-) + hydron + 1,2-dioctadecanoyl-sn-glycerol 3-phosphate | cytosol | - | KEJEIIOB_01322 | -
CDP-Diacylglycerol pyrophostatase (n-C14:0) | CDP-1,2-ditetradecanoylglycerol + H2O -> cytidine 5'-monophosphate(2-) + 2 hydron + 1,2-dimyrsitoylphosphatidate(2-) | cytosol | - | KEJEIIOB_01448 | -
Phosphatidylglycerol synthase (n-C14:0) | CDP-1,2-ditetradecanoylglycerol + sn-glycerol 3-phosphate(2-) -> cytidine 5'-monophosphate(2-) + hydron + Phosphatidylglycerophosphate (ditetradecanoyl, n-C14:0) | cytosol | - | KEJEIIOB_03502 | -
Phosphatidylglycerol phosphate phosphatase (n-C14:0) | H2O + Phosphatidylglycerophosphate (ditetradecanoyl, n-C14:0) -> Phosphatidylglycerol (ditetradecanoyl, n-C14:0) + phosphate | cytosol | - | KEJEIIOB_00536 or KEJEIIOB_04135 | -
Lipid A disaccaride synthase | lipid X(2-) + UDP-2,3-bis(3-hydroxytetradecanoyl)glucosamine -> hydron + 2,3,2',3'-tetrakis(3-hydroxytetradecanoyl)-alpha-D-glucosaminyl-1,6-beta-D-glucosamine 1-phosphate(2-) + UDP(3-) | cytosol | - | KEJEIIOB_00805 | -
3-hydroxyacyl-[acyl-carrier-protein] dehydratase (n-C14:0) | (R)-3-Hydroxytetradecanoyl-[acyl-carrier protein] -> H2O + Trans-Tetradec-2-enoyl-[acyl-carrier protein] | cytosol | - | KEJEIIOB_04437 or KEJEIIOB_00807 | -
Phosphatidylglycerol synthase (n-C18:1) | CDP-1,2-dioctadec-11-enoylglycerol + sn-glycerol 3-phosphate(2-) -> cytidine 5'-monophosphate(2-) + hydron + Phosphatidylglycerophosphate (dioctadec-11-enoyl, n-C18:1) | cytosol | - | KEJEIIOB_03502 | -
Phosphatidylglycerol phosphate phosphatase (n-C18:1) | H2O + Phosphatidylglycerophosphate (dioctadec-11-enoyl, n-C18:1) -> Phosphatidylglycerol (dioctadec-11-enoyl, n-C18:1) + phosphate | cytosol | - | KEJEIIOB_04135 or KEJEIIOB_00536 | -
Lysophospholipase L2 (acyltransferase, 2-acyl-glycerophosphoglycerol, n-C18:1) | 2-Acyl-sn-glycero-3-phosphoglycerol (n-C18:1) + Phosphatidylglycerol (dioctadec-11-enoyl, n-C18:1) -> Acyl phosphatidylglycerol (n-C18:1) + sn-glycero-3-phosphoglycerol(1-) | cytosol | - | KEJEIIOB_01544 | -
Lysophospholipase L2 (acyltransferase, 2-acyl-glycerophosphoethanolamine, n-C18:1) | 2-Acyl-sn-glycero-3-phosphoethanolamine (n-C18:1) + Phosphatidylglycerol (dioctadec-11-enoyl, n-C18:1) -> Acyl phosphatidylglycerol (n-C18:1) + glycerophosphatidylethanolamine | cytosol | - | KEJEIIOB_01544 | -
Cyclopropane fatty acid synthase (Phosphatidylglycerol, n-C18:0) | 2 (S)-S-adenosyl-L-methionine + Phosphatidylglycerol (dioctadec-11-enoyl, n-C18:1) -> 2 S-adenosyl-L-homocysteine zwitterion + Cyclopropane phosphatidylglycerol (dioctadec-11,12-cyclo-anoyl, n-C18:0 cyclo) + 2 hydron | cytosol | - | KEJEIIOB_03774 | -
Phosphatidylserine syntase (n-C18:1) | CDP-1,2-dioctadec-11-enoylglycerol + L-serine -> cytidine 5'-monophosphate(2-) + hydron + Phosphatidylserine (dioctadec-11-enoyl, n-C18:1) | cytosol | - | KEJEIIOB_02774 | -
Ribonucleoside-diphosphate reductase (GDP) (glutaredoxin) | GDP(3-) + Glutaredoxin (reduced) -> dGDP(3-) + Glutaredoxin (oxidized) + H2O | cytosol | - | (KEJEIIOB_00089 and KEJEIIOB_02708 and KEJEIIOB_02707) or (KEJEIIOB_02708 and KEJEIIOB_02707 and KEJEIIOB_04330) or (KEJEIIOB_02708 and KEJEIIOB_02707 and KEJEIIOB_03782) or (KEJEIIOB_02708 and KEJEIIOB_02707 and KEJEIIOB_01773) | -
Phosphatidylserine syntase (n-C16:1) | CDP-1,2-dihexadec-9-enoylglycerol + L-serine -> cytidine 5'-monophosphate(2-) + hydron + Phosphatidylserine (dihexadec-9-enoyl, n-C16:1) | cytosol | - | KEJEIIOB_02774 | -
Phosphatidylglycerol synthase (n-C16:1) | CDP-1,2-dihexadec-9-enoylglycerol + sn-glycerol 3-phosphate(2-) -> cytidine 5'-monophosphate(2-) + hydron + Phosphatidylglycerophosphate (dihexadec-9-enoyl, n-C16:1) | cytosol | - | KEJEIIOB_03502 | -
Phosphatidylglycerol phosphate phosphatase (n-C16:1) | H2O + Phosphatidylglycerophosphate (dihexadec-9-enoyl, n-C16:1) -> Phosphatidylglycerol (dihexadec-9-enoyl, n-C16:1) + phosphate | cytosol | - | KEJEIIOB_00536 or KEJEIIOB_04135 | -
FMNH2-dependent monooxygenase (butanesulfonate) | butane-1-sulfonate + FMNH2(2-) + dioxygen -> butanal + FMN + H2O + hydron + sulfite | cytosol | - | KEJEIIOB_04456 | -
Fe(III)hydroxamate reductase | 2 Fe(III)hydroxamate + FMNH2(2-) -> 2 iron(2+) + 2 Fe(III)hydoxamate, unloaded + FMN + 2 hydron | cytosol | - | - | -
FMNH2-dependent monooxygenase (sulfoacetate) | FMNH2(2-) + dioxygen + sulfonatoacetate -> FMN + glyoxylate + H2O + hydron + sulfite | cytosol | - | KEJEIIOB_04456 | -
Ferrichrome reductase | 2 Ferrichrome + FMNH2(2-) -> 2 iron(2+) + 2 Ferrichrome minus Fe(III) + FMN + 2 hydron | cytosol | - | - | -
Aerobactin reductase | 2 Aerobactin + FMNH2(2-) -> 2 aerobactinate(3-) + 2 iron(2+) + FMN + 2 hydron | cytosol | - | - | -
Ferroxamine reductase | 2 Generic ferrioxamine-Fe-III + FMNH2(2-) -> 2 iron(2+) + 2 Ferroxamine minus Fe(3) + FMN + 2 hydron | cytosol | - | KEJEIIOB_01018 | -
Fe-enterobactin reduction (Fe(III)-unloading) | 2 Fe-enterobactin + FMNH2(2-) -> 2 enterobactin + 2 iron(2+) + FMN + 2 hydron | cytosol | - | - | -
FMNH2-dependent monooxygenase (methanesulfonate) | FMNH2(2-) + methanesulfonate + dioxygen -> formaldehyde + FMN + H2O + hydron + sulfite | cytosol | - | KEJEIIOB_04456 | -
Coprogen(Fe(III)) reductase | 2 Coprogen + FMNH2(2-) -> 2 Coprogen unloaded (no Fe(III)) + 2 iron(2+) + FMN + 2 hydron | cytosol | - | - | -
Dihydroneopterin aldolase reversible | Dihydroneopterin <-> 2-amino-6-(hydroxymethyl)-7,8-dihydropteridin-4-ol + (Z)-1,2-ethenediol | cytosol | - | KEJEIIOB_02325 | -
CDP-Diacylglycerol pyrophostatase (n-C12:0) | CDP-1,2-didodecanoylglycerol + H2O -> cytidine 5'-monophosphate(2-) + 2 hydron + 1,2-didodecanoyl-sn-glycerol 3-phosphate | cytosol | - | KEJEIIOB_01448 | -
Phosphatidylserine syntase (n-C12:0) | CDP-1,2-didodecanoylglycerol + L-serine -> cytidine 5'-monophosphate(2-) + hydron + Phosphatidylserine (didodecanoyl, n-C12:0) | cytosol | - | KEJEIIOB_02774 | -
Acyl-phosphate:glycerol-3-phosphate acyltransferase (C18:1) | sn-glycerol 3-phosphate(2-) + Octadecanoyl-phosphate (n-C18:1) -> 1-octadec-11-enoyl-sn-glycerol 3-phosphate + hydron + phosphate | cytosol | - | KEJEIIOB_02324 | -
Acylphosphatase (C18:1) | H2O + Octadecanoyl-phosphate (n-C18:1) -> 2 hydron + oleate + phosphate | cytosol | - | KEJEIIOB_04423 | -
2-acyl-glycerophospho-glycerol acyltransferase (n-C18:1) | 2-Acyl-sn-glycero-3-phosphoglycerol (n-C18:1) + ATP(4-) + oleate -> adenosine 5'-monophosphate(2-) + Phosphatidylglycerol (dioctadec-11-enoyl, n-C18:1) + diphosphate(3-) | cytosol | - | KEJEIIOB_02540 | -
2-acyl-glycerophospho-ethanolamine acyltransferase (n-C18:1) | 2-Acyl-sn-glycero-3-phosphoethanolamine (n-C18:1) + ATP(4-) + oleate -> adenosine 5'-monophosphate(2-) + Phosphatidylethanolamine (dioctadec-11-enoyl, n-C18:1) + diphosphate(3-) | cytosol | - | KEJEIIOB_02540 | -
L-methionine-S-oxide reductase | L-methionine (S)-S-oxide + Reduced thioredoxin -> H2O + L-methionine + Oxidized thioredoxin | cytosol | - | (KEJEIIOB_02777 and KEJEIIOB_01134) or (KEJEIIOB_01590 and KEJEIIOB_01134) or (KEJEIIOB_01841 and KEJEIIOB_02777) or (KEJEIIOB_01841 and KEJEIIOB_01590) | -
L-methionine-R-sulfoxide reductase | L-methionine (R)-S-oxide + Reduced thioredoxin -> H2O + L-methionine + Oxidized thioredoxin | cytosol | - | (KEJEIIOB_02777 and KEJEIIOB_03656) or (KEJEIIOB_01590 and KEJEIIOB_03656) or (KEJEIIOB_03604 and KEJEIIOB_01590) or (KEJEIIOB_03604 and KEJEIIOB_02777) | -
Ribonucleoside-diphosphate reductase (GDP) | GDP(3-) + Reduced thioredoxin -> dGDP(3-) + H2O + Oxidized thioredoxin | cytosol | - | (KEJEIIOB_01590 and KEJEIIOB_03154 and KEJEIIOB_03153) or (KEJEIIOB_02777 and KEJEIIOB_03154 and KEJEIIOB_03153) | -
Hydrogen peroxide reductase (thioredoxin) | hydrogen peroxide + Reduced thioredoxin -> 2 H2O + Oxidized thioredoxin | cytosol | - | (KEJEIIOB_01590 and KEJEIIOB_02910) or KEJEIIOB_03724 or (KEJEIIOB_02777 and KEJEIIOB_02910) | -
DsbD reductase | Fused thiol:disulfide interchange protein (oxidized) + Reduced thioredoxin -> Fused thiol:disulfide interchange protein (reduced) + Oxidized thioredoxin | cytosol | - | (KEJEIIOB_02777 and KEJEIIOB_01223) or (KEJEIIOB_01590 and KEJEIIOB_01223) | -
Heme O synthase | 2-trans,6-trans-farnesyl diphosphate(3-) + H2O + ferroheme b(2-) -> ferroheme o(2-) + diphosphate(3-) | cytosol | - | KEJEIIOB_00523 | -
isochorismate synthase | chorismate(2-) -> isochorismate(2-) | cytosol | - | KEJEIIOB_00344 | -
Dihydroneopterin monophosphate dephosphorylase | 7,8-dihydroneopterin 3'-phosphate(2-) + H2O -> Dihydroneopterin + phosphate | cytosol | - | - | -
Dihydroneopterin epimerase | Dihydroneopterin <-> 7,8-dihydromonapterin | cytosol | - | KEJEIIOB_02325 | -
Cyanide sulfurtransferase | hydrogen cyanide + Thiosulfate -> hydron + sulfite + thiocyanate | cytosol | - | KEJEIIOB_01975 or KEJEIIOB_02715 or KEJEIIOB_02839 | -
GDP-D-mannose dehydratase | GDP-alpha-D-mannose(2-) -> Ecoli_panGEMs__gdpofuc_DUP1 + H2O | cytosol | - | KEJEIIOB_03331 | -
GDP-4-dehydro-6-deoxy-D-mannose epimerase | Ecoli_panGEMs__gdpofuc_DUP1 -> GDP-4-dehydro-6-deoxy-alpha-D-mannose(2-) | cytosol | - | KEJEIIOB_03332 | -
glutaminase | L-glutamine + H2O -> L-glutamate(1-) + ammonium | cytosol | - | KEJEIIOB_00464 or KEJEIIOB_03881 | -
DTDP-4-amino-4,6-dideoxy-D-glucose transaminase | dTDP-4-dehydro-6-deoxy-alpha-D-glucose(2-) + L-glutamate(1-) -> 2-oxoglutarate(2-) + DTDP-4-amino-4,6-dideoxy-D-galactose | cytosol | - | KEJEIIOB_01580 | -
L-ascorbate 6-phosphate lactonase | L-ascorbate-6-phosphate + H2O -> 3-dehydro-L-gulonate 6-phosphate + hydron | cytosol | - | KEJEIIOB_01167 | -
Phosphonate hydrogenase (periplasm) | H2O + hydrogenphosphite -> dihydrogen + phosphate | periplasm | - | KEJEIIOB_00570 | -
Cyanide sulfurtransferase (periplasmic) | hydrogen cyanide + Thiosulfate -> hydron + sulfite + thiocyanate | periplasm | - | KEJEIIOB_04105 | -
superoxide dismutase | 2 hydron + 2 superoxide -> hydrogen peroxide + dioxygen | periplasm | 1.15.1.1 | KEJEIIOB_03790 | -
Core oligosaccharide lipid A:hexadecanoate transferase (n-C16:0) (extracellular membrane) | Core oligosaccharide lipid A + hydron + hexadecanoate -> H2O + Hepta-acylated core oligosaccharide lipid A (E. coli) | extracellular space | - | KEJEIIOB_00314 | -
Lipid A:hexadecanoate transferase (n-C16:0) (extracellular membrane) | hydron + hexadecanoate + (Kdo)2-lipid A(6-) (E. coli) -> H2O + Hepta-acylated KDO(2)-lipid (A) | extracellular space | - | KEJEIIOB_00314 | -
Enterobacterial common antigen polymerase (periplasm) | 2 alpha-D-FucNAc4-(1->4)-beta-D-ManNAcA-(1->4)-D-GlcNAc-undecaprenyl diphosphate(3-) -> (enterobacterial common antigen)x2 undecaprenyl-diphosphate + hydron + ditrans,polycis-undecaprenyl diphosphate(3-) | periplasm | - | KEJEIIOB_01586 and KEJEIIOB_01577 | -
Enterobacterial common antigen polymerase (periplasm) | (enterobacterial common antigen)x2 undecaprenyl-diphosphate + alpha-D-FucNAc4-(1->4)-beta-D-ManNAcA-(1->4)-D-GlcNAc-undecaprenyl diphosphate(3-) -> (enterobacterial common antigen)x3 undecaprenyl-diphosphate + hydron + ditrans,polycis-undecaprenyl diphosphate(3-) | periplasm | - | KEJEIIOB_01586 and KEJEIIOB_01577 | -
Enterobacterial common antigen polymerase (periplasm) | (enterobacterial common antigen)x3 undecaprenyl-diphosphate + alpha-D-FucNAc4-(1->4)-beta-D-ManNAcA-(1->4)-D-GlcNAc-undecaprenyl diphosphate(3-) -> (enterobacterial common antigen)x4 undecaprenyl-diphosphate + hydron + ditrans,polycis-undecaprenyl diphosphate(3-) | periplasm | - | KEJEIIOB_01586 and KEJEIIOB_01577 | -
Enterobacterial common antigen (x4) O-antigen ligase (periplasm) | Core oligosaccharide lipid A + (enterobacterial common antigen)x4 undecaprenyl-diphosphate -> (enterobacterial common antigen)x4 core oligosaccharide lipid A + hydron + ditrans,polycis-undecaprenyl diphosphate(3-) | periplasm | - | GAP | -
Lipid A core kinase (periplasm) | Core oligosaccharide lipid A + ditrans,polycis-undecaprenyl diphosphate(3-) -> Core oligosaccharide lipid A diphosphate + ditrans,polycis-undecaprenyl phosphate(2-) | periplasm | - | KEJEIIOB_03213 | -
Fe(III)hydroxamate reductase | 2 Fe(III)hydroxamate + 1,5-dihydroriboflavin -> 2 iron(2+) + 2 Fe(III)hydoxamate, unloaded + 2 hydron + riboflavin | cytosol | - | - | -
Fe-enterobactin reduction (Fe(III)-unloading) | 2 Fe-enterobactin + 1,5-dihydroriboflavin -> 2 enterobactin + 2 iron(2+) + 2 hydron + riboflavin | cytosol | - | - | -
4-amino-4-deoxy-L-arabinotransferase (LPS lipid A modification, periplasmic face of membrane)) | Core oligosaccharide lipid A + Undecaprenyl phosphate-4-amino-4-deoxy-L-arabinose -> 4-Amino-4-deoxy-L-arabinose modified core oligosaccharide lipid A + ditrans,polycis-undecaprenyl phosphate(2-) | periplasm | - | KEJEIIOB_03131 | -
N-Acetyl-D-glucosamine(anhydrous)N-Acetylmuramyl-tetrapeptide amidase | N-Acetyl-D-glucosamine(anhydrous)N-Acetylmuramyl-tetrapeptide + H2O -> L-alanine-D-glutamate-meso-2,6-diaminoheptanedioate-D-alanine + N-Acetyl-D-glucosamine(anhydrous)N-Acetylmuramic acid | cytosol | - | KEJEIIOB_00877 | -
Tetrapeptide L,D-carboxypeptidase | L-alanine-D-glutamate-meso-2,6-diaminoheptanedioate-D-alanine + H2O -> L-alanine-D-glutamate-meso-2,6-diaminoheptanedioate + D-alanine | cytosol | - | KEJEIIOB_04227 | -
L-alanyl-gamma-D-glutamyl-meso-diaminopimelate hydrolase | L-alanine-D-glutamate-meso-2,6-diaminoheptanedioate + H2O -> meso-2,6-diaminopimelic acid dizwitterion + L-alanyl-D-glutamate(1-) | cytosol | - | KEJEIIOB_04087 | -
UDP-N-acetylmuramate:L-alanyl-gamma-D-glutamyl-meso-diaminopimelate ligase | L-alanine-D-glutamate-meso-2,6-diaminoheptanedioate + ATP(4-) + UDP-N-acetyl-alpha-D-muramate(3-) -> ADP(3-) + hydron + phosphate + UDP-N-acetyl-alpha-D-muramoyl-L-alanyl-D-gamma-glutamyl-meso-2,6-diaminoheptanedioate(4-) | cytosol | - | KEJEIIOB_01124 | -
D-Amino acid dehydrogenase | D-alanine + FAD + H2O -> FADH2(2-) + ammonium + pyruvate | cytosol | - | KEJEIIOB_04230 | -
UDP-N-acetylmuramate:L-alanyl-gamma-D-glutamyl-meso-diaminopimelate-D-alanine ligase | L-alanine-D-glutamate-meso-2,6-diaminoheptanedioate-D-alanine + ATP(4-) + UDP-N-acetyl-alpha-D-muramate(3-) -> ADP(3-) + hydron + phosphate + UDP-N-acetylmuramoyl-L-alanyl-D-gamma-glutamyl-meso-2,6-diaminopimelate-D-alanine | cytosol | - | KEJEIIOB_01124 | -
UDP-N-acetylmuramoyl-L-alanyl-D-gamma-glutamyl-meso-2,6-diaminopimelate-D-alanine L,D-carboxypeptidase | H2O + UDP-N-acetylmuramoyl-L-alanyl-D-gamma-glutamyl-meso-2,6-diaminopimelate-D-alanine -> D-alanine + UDP-N-acetyl-alpha-D-muramoyl-L-alanyl-D-gamma-glutamyl-meso-2,6-diaminoheptanedioate(4-) | cytosol | - | KEJEIIOB_04227 | -
N-Acetyl-D-glucosamine(anhydrous)N-Acetylmuramyl beta -1,4-N-acetylglucosaminidase | N-Acetyl-D-glucosamine(anhydrous)N-Acetylmuramic acid + H2O -> N-acetyl-D-glucosamine + 1,6-anhydro-N-acetyl-beta-muramate | cytosol | - | KEJEIIOB_04288 | -
2,3-diaminopropionate amonnia lyase | 2,3-diaminopropionate + H2O -> 2 ammonium + pyruvate | cytosol | - | KEJEIIOB_02519 | -
Aerobactin reductase | 2 Aerobactin + 1,5-dihydroriboflavin -> 2 aerobactinate(3-) + 2 iron(2+) + 2 hydron + riboflavin | cytosol | - | - | -
Ferroxamine reductase | 2 Generic ferrioxamine-Fe-III + 1,5-dihydroriboflavin -> 2 iron(2+) + 2 Ferroxamine minus Fe(3) + 2 hydron + riboflavin | cytosol | - | KEJEIIOB_01018 | -
Ferrichrome reductase | 2 Ferrichrome + 1,5-dihydroriboflavin -> 2 iron(2+) + 2 Ferrichrome minus Fe(III) + 2 hydron + riboflavin | cytosol | - | - | -
Coprogen(Fe(III)) reductase | 2 Coprogen + 1,5-dihydroriboflavin -> 2 Coprogen unloaded (no Fe(III)) + 2 iron(2+) + 2 hydron + riboflavin | cytosol | - | - | -
Alpha-amylase | 1,4-alpha-D-glucan -> Maltohexaose | cytosol | - | KEJEIIOB_03487 | -
Alpha-amylase (periplasm) | 1,4-alpha-D-glucan -> Maltohexaose | periplasm | - | KEJEIIOB_01819 | -
N-Acetyl-D-glucosamine(anhydrous)N-Acetylmuramyl-tetrapeptide L,D-carboxypeptidase | N-Acetyl-D-glucosamine(anhydrous)N-Acetylmuramyl-tetrapeptide + H2O -> D-alanine + N-Acetyl-D-glucosamine(anhydrous)N-Acetylmuramyl-tripeptide | cytosol | - | KEJEIIOB_04227 | -
N-Acetyl-D-glucosamine(anhydrous)N-Acetylmuramyl-tripeptide amidase | N-Acetyl-D-glucosamine(anhydrous)N-Acetylmuramyl-tripeptide + H2O -> L-alanine-D-glutamate-meso-2,6-diaminoheptanedioate + N-Acetyl-D-glucosamine(anhydrous)N-Acetylmuramic acid | cytosol | - | KEJEIIOB_00877 | -
N-Acetyl-D-glucosamine(anhydrous)N-Acetylmuramyl-tripeptide beta -1,4-N-acetylglucosaminidase | N-Acetyl-D-glucosamine(anhydrous)N-Acetylmuramyl-tripeptide + H2O -> N-acetyl-D-glucosamine + 1,6-anhydrous-N-Acetylmuramyl-tripeptide | cytosol | - | KEJEIIOB_04288 | -
Anhydrous-N-Acetylmuramyl-tripeptide amidase | 1,6-anhydrous-N-Acetylmuramyl-tripeptide + H2O -> L-alanine-D-glutamate-meso-2,6-diaminoheptanedioate + 1,6-anhydro-N-acetyl-beta-muramate | cytosol | - | KEJEIIOB_00877 | -
Selenophosphate synthase | ATP(4-) + H2O + selanide -> adenosine 5'-monophosphate(2-) + phosphate + Selenophosphate | cytosol | - | KEJEIIOB_03670 | -
selenophosphate:O-phospho-L-seryl-tRNASec selenium transferase | Ecoli_panGEMs__C16638 + H2O + Selenophosphate -> 2 phosphate + Ecoli_panGEMs__sectrna | cytosol | - | KEJEIIOB_01795 | -
Undecaprenyl phosphate-L-Ara4FN transferase | ditrans,polycis-undecaprenyl phosphate(2-) + UDP-4-deoxy-4-formamido-beta-L-arabinopyranose(2-) -> Undecaprenyl phosphate-4-amino-4-formyl-L-arabinose + UDP(3-) | cytosol | - | KEJEIIOB_03134 | -
Undecaprenyl phosphate-L-Ara4FN formylase | H2O + Undecaprenyl phosphate-4-amino-4-formyl-L-arabinose -> formate + Undecaprenyl phosphate-4-amino-4-deoxy-L-arabinose | cytosol | - | KEJEIIOB_03132 | -
Heptosyltransferase II (LPS core synthesis) | ADP-L-glycero-beta-D-manno-heptose(2-) + heptosyl-(KDO)2-lipid A(6-) -> ADP(3-) + hydron + Heptosyl-heptosyl-kdo2-lipidA | cytosol | - | KEJEIIOB_01764 | -
LPS heptose kinase I (LPS core synthesis) | ATP(4-) + Heptosyl-heptosyl-kdo2-lipidA -> ADP(3-) + hydron + Phospho-heptosyl-heptosyl-kdo2-lipidA | cytosol | - | KEJEIIOB_01756 | -
Heptosyltransferase III (LPS core synthesis) | ADP-L-glycero-beta-D-manno-heptose(2-) + Phospho-heptosyl-heptosyl-kdo2-lipidA -> ADP(3-) + hydron + Heptosyl-phospho-heptosyl-heptosyl-kdo2-lipidA | cytosol | - | KEJEIIOB_01754 | -
LPS heptose kinase II (LPS core synthesis) | ATP(4-) + Heptosyl-phospho-heptosyl-heptosyl-kdo2-lipidA -> ADP(3-) + hydron + Phospho-heptosyl-phospho-heptosyl-heptosyl-kdo2-lipidA | cytosol | - | GAP | -
3-deoxy-D-manno-octulosonic acid transferase III (LPS core biosynthesis) | CMP-3-deoxy-beta-D-manno-octulosonate(2-) + Phospho-heptosyl-phospho-heptosyl-heptosyl-kdo2-lipidA -> cytidine 5'-monophosphate(2-) + hydron + Kdo-phospho-heptosyl-phospho-heptosyl-heptosyl-kdo2-lipidA | cytosol | - | GAP | -
Rhamnosyltransferase I (LPS core biosynthesis) | dTDP-6-deoxy-beta-L-mannose(2-) + Kdo-phospho-heptosyl-phospho-heptosyl-heptosyl-kdo2-lipidA -> dTDP(3-) + hydron + Inner core oligosaccharide lipid A (E coli) | cytosol | - | GAP | -
Glucosyltransferase I (LPS core synthesis) | Inner core oligosaccharide lipid A (E coli) + UDP-alpha-D-glucose(2-) -> Glucosyl-inner core oligosaccharide lipid A + hydron + UDP(3-) | cytosol | - | KEJEIIOB_01755 | -
Galactosyltransferase I (LPS core synthesis) | Glucosyl-inner core oligosaccharide lipid A + UDP-alpha-D-glucose(2-) -> Galactosyl-glucosyl-inner core oligosaccharide lipid A + hydron + UDP(3-) | cytosol | - | GAP | -
Glucosyltransferase II (LPS core synthesis) | Galactosyl-glucosyl-inner core oligosaccharide lipid A + UDP-alpha-D-glucose(2-) -> Glucosyl-galactosyl-glucosyl-inner core oligosaccharide lipid A + hydron + UDP(3-) | cytosol | - | GAP | -
Glucosyltransferase III (LPS core synthesis) | Glucosyl-galactosyl-glucosyl-inner core oligosaccharide lipid A + UDP-alpha-D-glucose(2-) -> Glucosyl-glucosyl-galactosyl-glucosyl-inner core oligosaccharide lipid A + hydron + UDP(3-) | cytosol | - | GAP | -
Heptosyltransferase IV (LPS core synthesis) | ADP-L-glycero-beta-D-manno-heptose(2-) + Glucosyl-glucosyl-galactosyl-glucosyl-inner core oligosaccharide lipid A -> ADP(3-) + Core oligosaccharide lipid A + hydron | cytosol | - | GAP | -
ATP maintenance requirement | ATP(4-) + H2O -> ADP(3-) + hydron + phosphate | cytosol | - | KEJEIIOB_00287 or KEJEIIOB_01198 | -
Phosphoribosylaminoimidazole synthase | ATP(4-) + 2-formamido-N(1)-(5-O-phosphonato-beta-D-ribosyl)acetamidine -> ADP(3-) + 5-amino-1-(5-phospho-D-ribosyl)imidazole + 2 hydron + phosphate | cytosol | - | KEJEIIOB_02890 | -
Phosphoribosylaminoimidazole carboxylase | 5-amino-1-(5-phospho-D-ribosyl)imidazole + ATP(4-) + hydrogencarbonate -> 5-carboxylatoamino-1-(5-O-phosphonato-D-ribosyl)imidazole(3-) + ADP(3-) + hydron + phosphate | cytosol | - | KEJEIIOB_00429 | -
Phospholipase A1 (phosphatidylethanolamine, n-C14:0) (periplasm) | H2O + Phosphatidylethanolamine (ditetradecanoyl, n-C14:0) -> PE(0:0/14:0) + hydron + tetradecanoate | periplasm | - | KEJEIIOB_01548 | -
Phospholipase A1 (phosphatidylethanolamine, n-C16:1) (periplasm) | H2O + Phosphatidylethanolamine (dihexadec-9enoyl, n-C16:1) -> 2-Acyl-sn-glycero-3-phosphoethanolamine (n-C16:1) + hydron + palmitoleate | periplasm | - | KEJEIIOB_01548 | -
Lysophospholipase L2 (2-acylglycerophosphoglycerol, n-C16:1) | 2-Acyl-sn-glycero-3-phosphoglycerol (n-C16:1) + H2O -> sn-glycero-3-phosphoglycerol(1-) + hydron + palmitoleate | cytosol | - | KEJEIIOB_01544 | -
Lysophospholipase L2 (2-acylglycerophosphoglycerol, n-C18:1) | 2-Acyl-sn-glycero-3-phosphoglycerol (n-C18:1) + H2O -> sn-glycero-3-phosphoglycerol(1-) + hydron + oleate | cytosol | - | KEJEIIOB_01544 | -
Lysophospholipase L2 (2-acylglycerophosphoethanolamine, n-C14:1) | 2-Acyl-sn-glycero-3-phosphoethanolamine (n-C14:1) + H2O -> glycerophosphatidylethanolamine + hydron + myristoleate | cytosol | - | KEJEIIOB_01544 | -
Lysophospholipase L2 (2-acylglycerophosphoethanolamine, n-C16:1) | 2-Acyl-sn-glycero-3-phosphoethanolamine (n-C16:1) + H2O -> glycerophosphatidylethanolamine + hydron + palmitoleate | cytosol | - | KEJEIIOB_01544 | -
Lysophospholipase L2 (2-acylglycerophosphoethanolamine, n-C18:1) | 2-Acyl-sn-glycero-3-phosphoethanolamine (n-C18:1) + H2O -> glycerophosphatidylethanolamine + hydron + oleate | cytosol | - | KEJEIIOB_01544 | -
Lysophospholipase L2 (2-acylglycerophosphoglycerol, n-C18:0) | 2-Acyl-sn-glycero-3-phosphoglycerol (n-C18:0) + H2O -> sn-glycero-3-phosphoglycerol(1-) + hydron + octadecanoate | cytosol | - | KEJEIIOB_01544 | -
Lysophospholipase L2 (2-acylglycerophosphoglycerol, n-C14:1) | 2-Acyl-sn-glycero-3-phosphoglycerol (n-C14:1) + H2O -> sn-glycero-3-phosphoglycerol(1-) + hydron + myristoleate | cytosol | - | KEJEIIOB_01544 | -
Phospholipase A1 (phosphatidylethanolamine, n-C12:0) (periplasm) | H2O + Phosphatidylethanolamine (didodecanoyl, n-C12:0) -> 2-Acyl-sn-glycero-3-phosphoethanolamine (n-C12:0) + dodecanoate + hydron | periplasm | - | KEJEIIOB_01548 | -
Apolipoprotein N-acyltransferase (phosphatidylethanolamine, periplasm) | Applipoprotein + 1,2-dihexadecanoyl-sn-glycero-3-phosphoethanolamine zwitterion -> 2-hexadecanoyl-sn-glycero-3-phosphoethanolamine zwitterion + Lipoprotein | periplasm | - | KEJEIIOB_03758 and KEJEIIOB_00280 | -
Phospholipase A1 (phosphatidylethanolamine, n-C18:1) (periplasm) | H2O + Phosphatidylethanolamine (dioctadec-11-enoyl, n-C18:1) -> 2-Acyl-sn-glycero-3-phosphoethanolamine (n-C18:1) + hydron + oleate | periplasm | - | KEJEIIOB_01548 | -
Phosphatidylglycerol phosphate phosphatase (periplasm, n-C14:0) | H2O + Phosphatidylglycerophosphate (ditetradecanoyl, n-C14:0) -> Phosphatidylglycerol (ditetradecanoyl, n-C14:0) + phosphate | periplasm | - | KEJEIIOB_00536 or KEJEIIOB_04135 | -
Phospholipase A1 (phosphatidylglycerol, n-C14:0) (periplasm) | H2O + Phosphatidylglycerol (ditetradecanoyl, n-C14:0) -> 2-Acyl-sn-glycero-3-phosphoglycerol (n-C14:0) + hydron + tetradecanoate | periplasm | - | KEJEIIOB_01548 | -
Phospholipase A2 (phosphatidylglycerol, n-C14:0) (periplasm) | H2O + Phosphatidylglycerol (ditetradecanoyl, n-C14:0) -> 1-tetradecanoyl-sn-glycero-3-phospho-(1'-sn-glycerol)(1-) + hydron + tetradecanoate | periplasm | - | KEJEIIOB_01548 | -
Cardiolipin synthase (periplasmic, n-C14:0) | 2 Phosphatidylglycerol (ditetradecanoyl, n-C14:0) <-> Cardiolipin (tetratetradecanoyl, n-C14:0) + glycerol | periplasm | - | KEJEIIOB_04166 or KEJEIIOB_00151 | -
Cardiolipin hydrolase (periplasm, n-C14:0) | Cardiolipin (tetratetradecanoyl, n-C14:0) + H2O -> hydron + 1,2-dimyrsitoylphosphatidate(2-) + Phosphatidylglycerol (ditetradecanoyl, n-C14:0) | periplasm | - | - | -
Phospholipase A2 (phosphatidate, n-C14:0) (periplasm) | H2O + 1,2-dimyrsitoylphosphatidate(2-) -> 1-tetradecanoyl-sn-glycerol 3-phosphate + hydron + tetradecanoate | periplasm | - | KEJEIIOB_01548 | -
Lysophospholipase L1 (2-acylglycerophosphotidate, n-C14:0) (periplasm) | 1-tetradecanoyl-sn-glycerol 3-phosphate + H2O -> sn-glycerol 3-phosphate(2-) + hydron + tetradecanoate | periplasm | - | KEJEIIOB_00455 | -
Phospholipase A1 (phosphatidate, n-C14:0) (periplasm) | H2O + 1,2-dimyrsitoylphosphatidate(2-) -> 2-tetradecanoyl-sn-glycerol 3-phosphate + tetradecanoate | periplasm | - | KEJEIIOB_01548 | -
Cardiolipin synthase (periplasmic, n-C18:0) | 2 Phosphatidylglycerol (dioctadecanoyl, n-C18:0) <-> Cardiolipin (tetraoctadecanoyl, n-C18:0) + glycerol | periplasm | - | KEJEIIOB_04166 or KEJEIIOB_00151 | -
Cardiolipin hydrolase (periplasm, n-C18:0) | Cardiolipin (tetraoctadecanoyl, n-C18:0) + H2O -> hydron + 1,2-dioctadecanoyl-sn-glycerol 3-phosphate + Phosphatidylglycerol (dioctadecanoyl, n-C18:0) | periplasm | - | - | -
Phosphatidate phosphatase (periplasmic, n-C18:0) | H2O + 1,2-dioctadecanoyl-sn-glycerol 3-phosphate -> 1,2-dioctadecanoyl-sn-glycerol + phosphate | periplasm | - | KEJEIIOB_04135 | -
Phospholipase A2 (phosphatidate, n-C18:0) (periplasm) | H2O + 1,2-dioctadecanoyl-sn-glycerol 3-phosphate -> 1-stearoyl-sn-glycero-3-phosphate(2-) + hydron + octadecanoate | periplasm | - | KEJEIIOB_01548 | -
Phospholipase A1 (phosphatidate, n-C18:0) (periplasm) | H2O + 1,2-dioctadecanoyl-sn-glycerol 3-phosphate -> 2-octadecanoyl-sn-glycerol 3-phosphate + octadecanoate | periplasm | - | KEJEIIOB_01548 | -
Phospholipase A1 (phosphatidylglycerol, n-C18:0) (periplasm) | H2O + Phosphatidylglycerol (dioctadecanoyl, n-C18:0) -> 2-Acyl-sn-glycero-3-phosphoglycerol (n-C18:0) + hydron + octadecanoate | periplasm | - | KEJEIIOB_01548 | -
Phospholipase A2 (phosphatidylglycerol, n-C18:0) (periplasm) | H2O + Phosphatidylglycerol (dioctadecanoyl, n-C18:0) -> 1-octadecanoyl-sn-glycero-3-phospho-(1'-sn-glycerol)(1-) + hydron + octadecanoate | periplasm | - | KEJEIIOB_01548 | -
Cardiolipin synthase (periplasmic, n-C18:1) | 2 Phosphatidylglycerol (dioctadec-11-enoyl, n-C18:1) <-> Cardiolipin (tetraoctadec-11-enoyl, n-C18:1) + glycerol | periplasm | - | KEJEIIOB_04166 or KEJEIIOB_00151 | -
Cardiolipin hydrolase (periplasm, n-C18:1) | Cardiolipin (tetraoctadec-11-enoyl, n-C18:1) + H2O -> hydron + 1,2-dioctadec-11-enoyl-sn-glycerol 3-phosphate + Phosphatidylglycerol (dioctadec-11-enoyl, n-C18:1) | periplasm | - | - | -
Phospholipase A1 (phosphatidate, n-C18:1) (periplasm) | H2O + 1,2-dioctadec-11-enoyl-sn-glycerol 3-phosphate -> 2-octadec-11-enoyl-sn-glycerol 3-phosphate + oleate | periplasm | - | KEJEIIOB_01548 | -
Phospholipase A2 (phosphatidate, n-C18:1) (periplasm) | H2O + 1,2-dioctadec-11-enoyl-sn-glycerol 3-phosphate -> 1-octadec-11-enoyl-sn-glycerol 3-phosphate + hydron + oleate | periplasm | - | KEJEIIOB_01548 | -